Generic genome-scale metabolic model of Homo sapiens (QuantitativeBiology/ai-hackathon-humangem): Amino sugar and nucleotide sugar metabolism
Organism: Homo sapiens
38 reactions and 31 genes.

1. chitin-component hydrolysis (MAR03986), EC 3.2.1.14
   2 chitin-component + H2O => chitobiose  (extracellular)
   Genes: CHIT1 or CHIA
   Evidence: PMID 17267599

2. chitobiose N-acetylglucosaminohydrolase (MAR03988), EC 3.2.1.52
   chitobiose + H2O => 2 N-acetylglucosamine  (lysosome)
   Genes: HEXB or HEXD or HEXA
   Evidence: PMID 10481922, 2423070, 6219664, 758959

3. UDP-D-glucuronate carboxy-lyase (UDP-D-xylose-forming) (MAR04124), EC 4.1.1.35
   H+ + UDP-glucuronate => CO2 + UDP-xylose  (endoplasmic reticulum)
   Genes: UXS1
   Evidence: PMID 11877387

4. ATP:D-glucosamine 6-phosphotransferase (MAR04494), EC 2.7.1.1
   ATP + glucosamine => ADP + glucosamine-6-phosphate + H+  (cytosol)
   Genes: GCK or HKDC1 or HK1 or HK2 or HK3
   Evidence: PMID 16906315, 7061426, 7150652, 8717435

5. D-glucosamine-6-phosphate aminohydrolase (ketol isomerizing) (MAR04299), EC 3.5.99.6
   glucosamine-6-phosphate + H2O => fructose-6-phosphate + H+ + NH3  (cytosol)
   Genes: GNPDA1 or GNPDA2
   Evidence: PMID 10481053, 12965206, 14484386, 7577655

6. L-glutamine:D-fructose-6-phosphate isomerase (deaminating) (MAR04300), EC 2.6.1.16
   fructose-6-phosphate + glutamine => glucosamine-6-phosphate + glutamate  (cytosol)
   Genes: GFPT2 or GFPT1
   Evidence: PMID 10806197, 1247594

7. acetyl-CoA:D-glucosamine-6-phosphate N-acetyltransferase (MAR04628), EC 2.3.1.4
   acetyl-CoA + glucosamine-6-phosphate => CoA + H+ + N-acetylglucosamine-6-phosphate  (cytosol)
   Genes: GNPNAT1
   Evidence: PMID 10777580, 13428743, 2390284

8. N-Acetyl-D-glucosamine-6-phosphate amidohydrolase (MAR04629), EC 3.5.1.25
   H2O + N-acetylglucosamine-6-phosphate => acetate + glucosamine-6-phosphate  (cytosol)
   Genes: AMDHD2 or CEMP1

9. phosphoglucomutase (N-acetylglucosamine-6-phosphate) (MAR04631), EC 5.4.2.3
   N-acetylglucosamine-6-phosphate => N-acetylglucosamine-1-phosphate  (cytosol)
   Genes: PGM3
   Evidence: PMID 11004509, 1149741

10. UDP-N-acetylglucosamine diphosphorylase (N-acetylglucosamine-1-phosphate) (MAR04158), EC 2.7.7.23
   H+ + N-acetylglucosamine-1-phosphate + UTP => PPi + UDP-N-acetylglucosamine  (cytosol)
   Genes: UAP1 or UAP1L1
   Evidence: PMID 6303311

11. UDP-N-acetyl-D-glucosamine 4-epimerase (MAR04159), EC 5.1.3.7
   UDP-N-acetyl-D-galactosamine <=> UDP-N-acetylglucosamine  (cytosol)
   Genes: GALE
   Evidence: PMID 11841944, 2820646, 656081

12. UDP-N-acetyl-D-glucosamine 2-epimerase (MAR04526), EC 5.1.3.14
   H2O + UDP-N-acetylglucosamine => H+ + N-acetyl-D-mannosamine + UDP  (cytosol)
   Genes: GNE
   Evidence: PMID 10431835, 15748884, 3740419, 4337336, 5063602, 5417402, 9305887, 9305888

13. N-acetyl-D-glucosamine 2-epimerase (MAR04527), EC 5.1.3.8
   N-acetyl-D-mannosamine <=> N-acetylglucosamine  (cytosol)
   Genes: RENBP
   Evidence: PMID 10502668, 11098137, 3977862, 3995085, 6303311, 9990133

14. ATP:N-acetyl-D-glucosamine 6-phosphotransferase (MAR04524), EC 2.7.1.59
   ATP + N-acetylglucosamine => ADP + H+ + N-acetylglucosamine-6-phosphate  (cytosol)
   Genes: NAGK
   Evidence: PMID 10824116, 9523722

15. ATP:N-acyl-D-mannosamine 6-phosphotransferase (MAR04528), EC 2.7.1.60
   ATP + N-acetyl-D-mannosamine => ADP + H+ + N-acetylmannosamine-6-phosphate  (cytosol)
   Genes: GNE
   Evidence: PMID 10431835, 6303311

16. N-acetylneuraminate synthase (MAR04529), EC 2.5.1.56, 2.5.1.57
   H2O + N-acetylmannosamine-6-phosphate + PEP => N-acetylneuraminate-9-phosphate + Pi  (cytosol)
   Genes: NANS
   Evidence: PMID 10749855, 11886839, 3977862, 6093772

17. N-Acetylneuraminate 9-phosphate phosphohydrolase (MAR04530), EC 3.1.3.29
   H2O + N-acetylneuraminate-9-phosphate => N-acetylneuraminate + Pi  (cytosol)
   Genes: NANP
   Evidence: PMID 16237198, 6093772, 6651781

18. CMP-N-acetylneuraminate monooxygenase (N-acetylneuraminate) (MAR04531), EC 1.14.18.2
   H+ + N-acetylneuraminate + NADH + O2 => H2O + NAD+ + neungc  (cytosol)
   Evidence: PMID 11522391, 12192086

19. CTP:N-glycoloylneuraminate cytidylyltransferase (MAR04532), EC 2.7.7.43
   CTP + neungc => CMP-neuNGc + PPi  (cytosol)
   Genes: CMAS
   Evidence: PMID 1577759, 422125, 4288894, 4803836, 9689047

20. CMP-N-acetylneuraminate monooxygenase (CMP-neuNGc) (MAR04533), EC 1.14.18.2
   CMP-neuNGc + H2O + NAD+ => CMP-N-acetylneuraminate + H+ + NADH + O2  (cytosol)
   Evidence: PMID 11211935, 2249689, 8112313

21. CMP-N-acetylneuraminate monooxygenase (CMP-neuNGc) (MAR04534), EC 1.14.18.2
   CMP-neuNGc + H2O + NADP+ => CMP-N-acetylneuraminate + H+ + NADPH + O2  (cytosol)
   Evidence: PMID 10052592, 1964451, 2249689

22. N-Acetylneuraminate pyruvate-lyase (N-acetyl-D-mannosamine-forming) (MAR08373), EC 4.1.3.3
   N-acetyl-D-mannosamine + pyruvate <=> N-acetylneuraminate  (cytosol)
   Genes: NPL

23. CTP:N-acetylneuraminate cytidylyltransferase (MAR08377), EC 2.7.7.43
   CTP + N-acetylneuraminate => CMP-N-acetylneuraminate + PPi  (cytosol)
   Genes: CMAS

24. UDP-N-acetyl-D-glucosamine 2-epimerase (MAR04525), EC 5.1.3.14
   H2O + UDP-N-acetylglucosamine => H+ + N-acetyl-D-mannosamine + UDP  (endoplasmic reticulum)
   Genes: GNE
   Evidence: PMID 10431835, 15748884, 3740419, 4337336, 5063602, 5417402, 9305887, 9305888

25. CTP:N-acetylneuraminate cytidylyltransferase (MAR04536), EC 2.7.7.43
   CTP + N-acetylneuraminate => CMP-N-acetylneuraminate + PPi  (nucleus)
   Genes: CMAS
   Evidence: PMID 6084482, 9689047

26. dTTP:alpha-D-glucose-1-phosphate thymidylyltransferase (MAR07696)
   dTTP + glucose-1-phosphate + H+ => dTDP-glucose + PPi  (cytosol)

27. dTDPglucose 4,6-hydro-lyase (MAR07697), EC 4.2.1.46
   dTDP-glucose => 4,6-dideoxy-4-oxo-dTDP-D-glucose + H2O  (cytosol)
   Genes: TGDS

28. dTDP-4-dehydro-6-deoxy-alpha-D-glucose 3,5-epimerase (MAR08674)
   4,6-dideoxy-4-oxo-dTDP-D-glucose => dTDP-4-dehydro-6-deoxy-L-mannose  (cytosol)

29. dTDP-beta-L-rhamnose:NADP+ 4-oxidoreductase (MAR08675)
   dTDP-4-dehydro-6-deoxy-L-mannose + H+ + NADPH => dTDP-6-deoxy-L-mannose + NADP+  (cytosol)

30. dTDPglucose 4-epimerase (MAR07698), EC 5.1.3.2
   dTDP-galactose <=> dTDP-glucose  (cytosol)
   Genes: GALE

31. N-acetylgalactosamine phosphorylation (MAR08366)
   ATP + N-acetylgalactosamine => ADP + H+ + N-acetylgalactosamine-1-phosphate  (cytosol)

32. UTP:N-acetyl-alpha-D-galactosamine-1-phosphate uridylyltransferase (MAR08368)
   H+ + N-acetylgalactosamine-1-phosphate + UTP => PPi + UDP-N-acetyl-D-galactosamine  (cytosol)

33. ITP to IDP conversion (MAR08367)
   ITP + N-acetylgalactosamine => H+ + IDP + N-acetylgalactosamine-1-phosphate  (cytosol)

34. N-acetylneuraminate synthase (mannose-6-phosphate) (MAR08371), EC 2.5.1.-
   H2O + mannose-6-phosphate + PEP => 3-deoxy-D-glycero-D-galacto-2-nonulosonic acid-9-phosphate + Pi  (cytosol)
   Genes: NANS

35. 3-deoxy-D-glycero-D-galacto-2-nonulosonic acid-9-phosphate hydrolysis (MAR08372)
   3-deoxy-D-glycero-D-galacto-2-nonulosonic acid-9-phosphate + H2O => 3-deoxy-D-glycero-D-galacto-2-nonulosonic acid + Pi  (cytosol)

36. chitobiose N-acetylglucosaminohydrolase (MAR08375), EC 3.2.1.14
   chitin-component + H2O => N-acetylglucosamine  (cytosol)
   Genes: MANSC1 or CHIT1 or CHIA

37. chitobiose N-acetylglucosaminohydrolase (MAR08376), EC 3.2.1.14
   chitin-component + H2O => N-acetylglucosamine  (extracellular)
   Genes: CHIA

38. UDP-D-glucuronate carboxy-lyase (UDP-D-xylose-forming) (MAR08672), EC 4.1.1.35
   H+ + UDP-glucuronate => CO2 + UDP-xylose  (Golgi apparatus)
   Genes: UXS1